One subsystem of KBase model GCF_000784965.1, a genome-scale metabolic model of Pantoea sp. PSNIH2: 5 reactions and 3 genes.
The model file names no subsystems; reactions are grouped by the subsystem or pathway that their identifiers have in BiGG, VMH, KEGG or MetaCyc, so a group may be only a fragment of its pathway.

reaction | equation | compartment | EC | gene rule | PMID
galactarate hydro-lyase (5-dehydro-4-deoxy-D-glucarate-forming) | D-Mucic acid -> H2O + 5-Dehydro-4-deoxy-D-glucarate | cytosol | 4.2.1.42 | PSNIH2_RS02305 | -
5-Dehydro-4-deoxy-D-glucarate tartronate-semialdehyde-lyase | 5-Dehydro-4-deoxy-D-glucarate <-> Pyruvate + Tartronate semialdehyde | cytosol | 4.1.2.20 | PSNIH2_RS02330 | -
rxn02346 | Pyruvate + Tartronate semialdehyde <-> 2-Dehydro-3-deoxy-D-glucarate | cytosol | 4.1.2.20 | PSNIH2_RS02330 | -
D-glucarate hydro-lyase | D-Glucarate -> H2O + 2-Dehydro-3-deoxy-D-glucarate | cytosol | 4.2.1.40 | PSNIH2_RS02325 | -
D-Glucarate hydro-lyase | D-Glucarate -> H2O + 5-Dehydro-4-deoxy-D-glucarate | cytosol | 4.2.1.40 | PSNIH2_RS02325 | -

Subsystem: Ascorbate and aldarate metabolism